Pathway: Carbon metabolism - Nocardia tengchongensis
KEGG pathway ntc01200
Organism: Nocardia tengchongensis (Prokaryotes > Bacteria > Actinomycetota > Nocardia)
Projected from a reference pathway through KEGG orthologs, so not all of it need apply to this organism.
Class: Pathway map

[Citrate cycle (TCA cycle, Krebs cycle) (module M00009, complete in this genome)]
1. Acetyl-CoA + Oxaloacetate <=> Citrate. Citrate + CoA <=> Acetyl-CoA + H2O + Oxaloacetate (R00351, EC 2.3.3.1). Catalysed by citrate synthase: KHQ06_02755, KHQ06_02770, KHQ06_36285.
2. Citrate => Isocitrate. Citrate <=> cis-Aconitate + H2O (R01325, EC 4.2.1.3). Catalysed by aconitate hydratase: acnA (KHQ06_27030). Then: Isocitrate <=> cis-Aconitate + H2O (R01900, EC 4.2.1.3). Catalysed by aconitate hydratase: acnA. Alternatively: Citrate <=> Isocitrate (R01324, EC 4.2.1.3). Catalysed by aconitate hydratase: acnA.
3. Isocitrate => 2-Oxoglutarate. Isocitrate + NADP+ <=> Oxalosuccinate + NADPH + H+ (R01899, EC 1.1.1.42). Catalysed by isocitrate dehydrogenase: KHQ06_00925. Then: Oxalosuccinate <=> 2-Oxoglutarate + CO2 (R00268, EC 1.1.1.42). Catalysed by isocitrate dehydrogenase: KHQ06_00925. Alternatively: Isocitrate + NADP+ <=> 2-Oxoglutarate + CO2 + NADPH + H+ (R00267, EC 1.1.1.42). Catalysed by isocitrate dehydrogenase: KHQ06_00925.
4. 2-Oxoglutarate + Enzyme N6-(lipoyl)lysine => [Dihydrolipoyllysine-residue succinyltransferase] S-succinyldihydrolipoyllysine. Reaction R00621 then R03316 or R01700. No gene is listed for this step.
5. [Dihydrolipoyllysine-residue succinyltransferase] S-succinyldihydrolipoyllysine => Succinyl-CoA + Enzyme N6-(dihydrolipoyl)lysine. Reaction R02570. No gene is listed for this step.
6. Enzyme N6-(dihydrolipoyl)lysine => Enzyme N6-(lipoyl)lysine. Enzyme N6-(dihydrolipoyl)lysine + NAD+ <=> Enzyme N6-(lipoyl)lysine + NADH + H+ (R07618, EC 1.8.1.4). Catalysed by dihydrolipoyl dehydrogenase: lpdA (KHQ06_03760), lpdA (KHQ06_16515).
Alternative to steps 4-5: 2-Oxoglutarate <=> Succinyl-CoA. 2 Reduced ferredoxin + Succinyl-CoA + CO2 + 2 H+ <=> 2 Oxidized ferredoxin + 2-Oxoglutarate + CoA (R01197, EC 1.2.7.11, 1.2.7.3). Catalysed by 2-oxoglutarate/2-oxoacid ferredoxin oxidoreductase subunit alpha: KHQ06_28800; 2-oxoglutarate/2-oxoacid ferredoxin oxidoreductase subunit beta: KHQ06_28795.
7. Succinyl-CoA <=> Succinate. ATP + Succinate + CoA <=> ADP + Orthophosphate + Succinyl-CoA (R00405, EC 6.2.1.5). Catalysed by succinyl-CoA synthetase alpha subunit: sucD (KHQ06_10310); succinyl-CoA synthetase beta subunit: sucC (KHQ06_10305).
8. Succinate <=> Fumarate. Quinone + Succinate <=> Hydroquinone + Fumarate (R02164, EC 1.3.5.1). Catalysed by succinate dehydrogenase flavoprotein subunit: KHQ06_00765, KHQ06_05465, KHQ06_13685; succinate dehydrogenase iron-sulfur subunit: KHQ06_00770, KHQ06_05470; succinate dehydrogenase cytochrome b subunit: sdhC (KHQ06_00755); succinate dehydrogenase membrane anchor subunit: KHQ06_00760.
9. Fumarate <=> (S)-Malate. (S)-Malate <=> Fumarate + H2O (R01082, EC 4.2.1.2). Catalysed by fumarate hydratase, class II: KHQ06_11820.
10. (S)-Malate => Oxaloacetate. (S)-Malate + NAD+ <=> Oxaloacetate + NADH + H+ (R00342, EC 1.1.1.37). Catalysed by malate dehydrogenase: KHQ06_28850. Alternatively: (S)-Malate + Quinone <=> Oxaloacetate + Hydroquinone (R00361, EC 1.1.5.4). Catalysed by malate dehydrogenase (quinone): mqo (KHQ06_09615), mqo (KHQ06_26715), mqo (KHQ06_32870).

[Methylcitrate cycle (module M00982, complete in this genome)]
1. Oxaloacetate + Propanoyl-CoA <=> 2-Methylcitrate. Reaction R00931. No gene is listed for this step.
2. 2-Methylcitrate => 2-Methyl-trans-aconitate. Reaction R11263. No gene is listed for this step.
3. 2-Methyl-trans-aconitate => (Z)-But-2-ene-1,2,3-tricarboxylate. Reaction R11264. No gene is listed for this step.
Alternative to steps 2-3: 2-Methylcitrate => (Z)-But-2-ene-1,2,3-tricarboxylate. 2-Methylcitrate <=> (Z)-But-2-ene-1,2,3-tricarboxylate + H2O (R04424, EC 4.2.1.79). Catalysed by 2-methylcitrate dehydratase: KHQ06_36295.
4. (Z)-But-2-ene-1,2,3-tricarboxylate <=> (2S,3R)-3-Hydroxybutane-1,2,3-tricarboxylate. (2S,3R)-3-Hydroxybutane-1,2,3-tricarboxylate <=> (Z)-But-2-ene-1,2,3-tricarboxylate + H2O (R04425, EC 4.2.1.99). Catalysed by aconitate hydratase A / 2-methylisocitrate dehydratase: acnA.
5. (2S,3R)-3-Hydroxybutane-1,2,3-tricarboxylate <=> Succinate. (2S,3R)-3-Hydroxybutane-1,2,3-tricarboxylate <=> Pyruvate + Succinate (R00409, EC 4.1.3.30). Catalysed by isocitrate/methylisocitrate lyase: aceA (KHQ06_08795); methylisocitrate lyase: prpB (KHQ06_36290).
6. Succinate <=> Fumarate. Reaction R02164 (KHQ06_00765, KHQ06_05465, KHQ06_13685, KHQ06_00770, KHQ06_05470, sdhC, KHQ06_00760), as in step 8 of module M00009.
7. Fumarate <=> (S)-Malate. Reaction R01082 (KHQ06_11820), as in step 9 of module M00009.
8. (S)-Malate => Oxaloacetate. Reaction R00342 (KHQ06_28850), as in step 10 of module M00009. Alternatively: Reaction R00361 (mqo), as in step 10 of module M00009.

[Pentose phosphate pathway, oxidative phase, glucose-6P => ribulose-5P (module M00006, complete in this genome)]
1. beta-D-Glucose 6-phosphate => D-Glucono-1,5-lactone 6-phosphate. beta-D-Glucose 6-phosphate + NADP+ <=> D-Glucono-1,5-lactone 6-phosphate + NADPH + H+ (R02736, EC 1.1.1.363, 1.1.1.49). Catalysed by glucose-6-phosphate 1-dehydrogenase: KHQ06_28060. Alternatively: beta-D-Glucose 6-phosphate + NAD+ <=> D-Glucono-1,5-lactone 6-phosphate + NADH + H+ (R10907, EC 1.1.1.363). Catalysed by glucose-6-phosphate 1-dehydrogenase: KHQ06_28060.
2. D-Glucono-1,5-lactone 6-phosphate => 6-Phospho-D-gluconate. D-Glucono-1,5-lactone 6-phosphate + H2O <=> 6-Phospho-D-gluconate (R02035, EC 3.1.1.31). Catalysed by 6-phosphogluconolactonase: pgl (KHQ06_28070).
3. 6-Phospho-D-gluconate => D-Ribulose 5-phosphate. 6-Phospho-D-gluconate + NADP+ <=> D-Ribulose 5-phosphate + CO2 + NADPH + H+ (R01528, EC 1.1.1.44). Catalysed by 6-phosphogluconate dehydrogenase: gndA (KHQ06_16285), gnd (KHQ06_30615). Alternatively: 6-Phospho-D-gluconate + NAD+ <=> D-Ribulose 5-phosphate + CO2 + NADH + H+ (R10221, EC 1.1.1.343). Catalysed by 6-phosphogluconate dehydrogenase: gndA, gnd.

[Glyoxylate cycle (module M00012, complete in this genome)]
1. Acetyl-CoA + Oxaloacetate <=> Citrate. Reaction R00351 (KHQ06_02755, KHQ06_02770, KHQ06_36285), as in step 1 of module M00009.
2. Citrate => cis-Aconitate. Reaction R01325 (acnA), as in step 2 of module M00009.
3. cis-Aconitate => Isocitrate. Reaction R01900 (acnA), as in step 2 of module M00009.
4. Isocitrate => Glyoxylate. Isocitrate <=> Succinate + Glyoxylate (R00479, EC 4.1.3.1). Catalysed by isocitrate/methylisocitrate lyase: aceA.
5. Acetyl-CoA + Glyoxylate <=> (S)-Malate. (S)-Malate + CoA <=> Acetyl-CoA + H2O + Glyoxylate (R00472, EC 2.3.3.9). Catalysed by malate synthase: KHQ06_21220.
6. (S)-Malate <=> Oxaloacetate. Reaction R00342 (KHQ06_28850), as in step 10 of module M00009.

[Glycine cleavage system (module M00621, complete in this genome)]
1. Glycine + Lipoylprotein <=> [Protein]-S8-aminomethyldihydrolipoyllysine + CO2 (R03425, EC 1.4.4.2). Catalysed by glycine cleavage system P protein (glycine dehydrogenase): gcvP (KHQ06_21150).
2. [Protein]-S8-aminomethyldihydrolipoyllysine + Tetrahydrofolate <=> Dihydrolipoylprotein + 5,10-Methylenetetrahydrofolate + Ammonia (R04125, EC 2.1.2.10). Catalysed by glycine cleavage system T protein (aminomethyltransferase): gcvT (KHQ06_16975).
3. Dihydrolipoylprotein => Lipoylprotein. Dihydrolipoylprotein + NAD+ <=> Lipoylprotein + NADH + H+ (R03815, EC 1.8.1.4). Catalysed by dihydrolipoyl dehydrogenase: lpdA.
4. From the substrate of step 2: Glycine + Tetrahydrofolate => Ammonia + 5,10-Methylenetetrahydrofolate. Glycine + Tetrahydrofolate + NAD+ <=> 5,10-Methylenetetrahydrofolate + Ammonia + CO2 + NADH + H+ (R01221, EC 1.4.1.27). Catalysed by glycine cleavage system P protein (glycine dehydrogenase): gcvP; dihydrolipoyl dehydrogenase: lpdA; glycine cleavage system T protein (aminomethyltransferase): gcvT; glycine cleavage system H protein: gcvH (KHQ06_21125).

[Serine biosynthesis, glycerate-3P => serine (module M00020, complete in this genome)]
1. 3-Phospho-D-glycerate => 3-Phosphonooxypyruvate. 3-Phospho-D-glycerate + NAD+ <=> 3-Phosphonooxypyruvate + NADH + H+ (R01513, EC 1.1.1.95). Catalysed by D-3-phosphoglycerate dehydrogenase / 2-oxoglutarate reductase: serA (KHQ06_34160).
2. 3-Phosphonooxypyruvate => O-Phospho-L-serine. O-Phospho-L-serine + 2-Oxoglutarate <=> 3-Phosphonooxypyruvate + L-Glutamate (R04173, EC 2.6.1.52). Catalysed by phosphoserine aminotransferase: KHQ06_02730.
3. O-Phospho-L-serine => L-Serine. O-Phospho-L-serine + H2O <=> L-Serine + Orthophosphate (R00582, EC 3.1.3.3). Catalysed by phosphoserine phosphatase: serB (KHQ06_34740).

[Propanoyl-CoA metabolism, propanoyl-CoA => succinyl-CoA (module M00741, complete in this genome)]
1. Propanoyl-CoA => (S)-Methylmalonyl-CoA. ATP + Propanoyl-CoA + HCO3- <=> ADP + Orthophosphate + (S)-Methylmalonyl-CoA (R01859, EC 6.4.1.3). Catalysed by acetyl-CoA/propionyl-CoA/long-chain acyl-CoA carboxylase, biotin carboxylase, biotin carboxyl carrier protein: KHQ06_00560, KHQ06_30060; acetyl-CoA/propionyl-CoA carboxylase carboxyl transferase subunit: KHQ06_15835; propionyl-CoA/long-chain acyl-CoA carboxylase carboxyl transferase subunit: KHQ06_00585.
2. (S)-Methylmalonyl-CoA => (R)-Methylmalonyl-CoA. (R)-Methylmalonyl-CoA <=> (S)-Methylmalonyl-CoA (R02765, EC 5.1.99.1). Catalysed by methylmalonyl-CoA/ethylmalonyl-CoA epimerase: mce (KHQ06_37960).
3. (R)-Methylmalonyl-CoA <=> Succinyl-CoA (R00833, EC 5.4.99.2). Catalysed by methylmalonyl-CoA mutase: scpA (KHQ06_26505).

[Reductive citrate cycle (Arnon-Buchanan cycle) (module M00173, partly present)]
1. Acetyl-CoA <=> Pyruvate. 2 Reduced ferredoxin + Acetyl-CoA + CO2 + 2 H+ <=> 2 Oxidized ferredoxin + Pyruvate + CoA (R01196, EC 1.2.7.11). Catalysed by 2-oxoglutarate/2-oxoacid ferredoxin oxidoreductase subunit alpha: KHQ06_28800; 2-oxoglutarate/2-oxoacid ferredoxin oxidoreductase subunit beta: KHQ06_28795.
2. Pyruvate => Phosphoenolpyruvate. ATP + Pyruvate + H2O <=> AMP + Phosphoenolpyruvate + Orthophosphate (R00199, EC 2.7.9.2). Catalysed by pyruvate, water dikinase: ppsA (KHQ06_22700). Alternatively: ATP + Pyruvate + Orthophosphate <=> AMP + Phosphoenolpyruvate + Diphosphate (R00206, EC 2.7.9.1). Catalysed by pyruvate, orthophosphate dikinase: KHQ06_35305.
3. Phosphoenolpyruvate => Oxaloacetate. Orthophosphate + Oxaloacetate <=> H2O + Phosphoenolpyruvate + CO2 (R00345, EC 4.1.1.31). Catalysed by phosphoenolpyruvate carboxylase: ppc (KHQ06_30925).
4. Oxaloacetate <=> (S)-Malate. Reaction R00342 (KHQ06_28850), as in step 10 of module M00009.
5. (S)-Malate <=> Fumarate. Reaction R01082 (KHQ06_11820), as in step 9 of module M00009.
6. Fumarate <=> Succinate. Reaction R02164 (KHQ06_00765, KHQ06_05465, KHQ06_13685, KHQ06_00770, KHQ06_05470, sdhC, KHQ06_00760), as in step 8 of module M00009.
7. Succinate <=> Succinyl-CoA. Reaction R00405 (sucD, sucC), as in step 7 of module M00009.
8. Succinyl-CoA <=> 2-Oxoglutarate. Reaction R01197 (KHQ06_28800, KHQ06_28795), as in the alternative to steps 4-5 of module M00009.
9. 2-Oxoglutarate <=> Isocitrate. Reaction R00267 (KHQ06_00925), as in step 3 of module M00009.
10. Isocitrate => cis-Aconitate. Reaction R01900 (acnA), as in step 2 of module M00009.
11. cis-Aconitate => Citrate. Reaction R01325 (acnA), as in step 2 of module M00009.
12. Citrate => (3S)-Citryl-CoA. Reaction R01322. No gene is listed for this step.
13. (3S)-Citryl-CoA => Oxaloacetate + Acetyl-CoA. Reaction R00354. No gene is listed for this step.

[Pentose phosphate pathway (Pentose phosphate cycle) (module M00004, partly present)]
1. beta-D-Glucose 6-phosphate => D-Glucono-1,5-lactone 6-phosphate. Reaction R02736 (KHQ06_28060), as in step 1 of module M00006. Alternatively: Reaction R10907 (KHQ06_28060), as in step 1 of module M00006.
2. D-Glucono-1,5-lactone 6-phosphate => 6-Phospho-D-gluconate. Reaction R02035 (pgl), as in step 2 of module M00006.
3. 6-Phospho-D-gluconate => D-Ribulose 5-phosphate. Reaction R01528 (gndA, gnd), as in step 3 of module M00006. Alternatively: Reaction R10221 (gndA, gnd), as in step 3 of module M00006.
4. D-Ribulose 5-phosphate <=> D-Xylulose 5-phosphate (R01529, EC 5.1.3.1). Catalysed by ribulose-phosphate 3-epimerase: rpe (KHQ06_28450).
5. From the product of step 3: D-Ribulose 5-phosphate <=> D-Ribose 5-phosphate. D-Ribose 5-phosphate <=> D-Ribulose 5-phosphate (R01056, EC 5.3.1.6). Catalysed by ribose 5-phosphate isomerase B: KHQ06_35760.
6. D-Ribose 5-phosphate + D-Xylulose 5-phosphate <=> Sedoheptulose 7-phosphate + D-Glyceraldehyde 3-phosphate. Reaction R01641. No gene is listed for this step.
7. Sedoheptulose 7-phosphate + D-Glyceraldehyde 3-phosphate <=> D-Erythrose 4-phosphate + D-Fructose 6-phosphate (R08575, EC 2.2.1.2). Catalysed by transaldolase: tal (KHQ06_28055), tal (KHQ06_30630).
8. D-Erythrose 4-phosphate + D-Xylulose 5-phosphate <=> D-Fructose 6-phosphate + D-Glyceraldehyde 3-phosphate. Reaction R01067. No gene is listed for this step.
9. D-Fructose 6-phosphate <=> alpha-D-Glucose 6-phosphate. alpha-D-Glucose 6-phosphate <=> D-Fructose 6-phosphate (R13199, EC 5.3.1.9). Catalysed by glucose-6-phosphate isomerase: pgi (KHQ06_30625).
10. alpha-D-Glucose 6-phosphate <=> beta-D-Glucose 6-phosphate (R02739, EC 5.3.1.9). Catalysed by glucose-6-phosphate isomerase: pgi.

[Reductive pentose phosphate cycle (Calvin cycle) (module M00165, partly present)]
1. CO2 + D-Ribulose 1,5-bisphosphate => 3-Phospho-D-glycerate. D-Ribulose 1,5-bisphosphate + CO2 + H2O <=> 2 3-Phospho-D-glycerate (R00024, EC 4.1.1.39). Catalysed by ribulose-bisphosphate carboxylase large chain: KHQ06_22930; ribulose-bisphosphate carboxylase small chain: KHQ06_22935.
2. 3-Phospho-D-glycerate <=> 3-Phospho-D-glyceroyl phosphate. Reaction R01512. No gene is listed for this step.
3. 3-Phospho-D-glyceroyl phosphate <=> D-Glyceraldehyde 3-phosphate. D-Glyceraldehyde 3-phosphate + Orthophosphate + NAD+ <=> 3-Phospho-D-glyceroyl phosphate + NADH + H+ (R01061, EC 1.2.1.12). Catalysed by glyceraldehyde 3-phosphate dehydrogenase (phosphorylating): KHQ06_16235, gap (KHQ06_28365).
4. D-Glyceraldehyde 3-phosphate <=> Glycerone phosphate. Reaction R01015. No gene is listed for this step.
5. D-Glyceraldehyde 3-phosphate + Glycerone phosphate <=> D-Fructose 1,6-bisphosphate. D-Fructose 1,6-bisphosphate <=> Glycerone phosphate + D-Glyceraldehyde 3-phosphate (R01068, EC 4.1.2.13). Catalysed by fructose-bisphosphate aldolase, class II: fbaA (KHQ06_04420).
6. D-Fructose 1,6-bisphosphate => D-Fructose 6-phosphate. D-Fructose 1,6-bisphosphate + H2O <=> D-Fructose 6-phosphate + Orthophosphate (R00762, EC 3.1.3.11). Catalysed by fructose-1,6-bisphosphatase II: glpX (KHQ06_11825); fructose-1,6-bisphosphatase I: KHQ06_22945.
7. D-Fructose 6-phosphate + D-Glyceraldehyde 3-phosphate <=> D-Erythrose 4-phosphate + D-Xylulose 5-phosphate. Reaction R01067. No gene is listed for this step.
8. D-Erythrose 4-phosphate + Glycerone phosphate => Sedoheptulose 1,7-bisphosphate. Sedoheptulose 1,7-bisphosphate <=> Glycerone phosphate + D-Erythrose 4-phosphate (R01829, EC 4.1.2.13). Catalysed by fructose-bisphosphate aldolase, class II: fbaA.
9. From the product of step 7: D-Erythrose 4-phosphate + D-Fructose 6-phosphate <=> Sedoheptulose 7-phosphate + D-Glyceraldehyde 3-phosphate. Reaction R08575 (tal), as in step 7 of module M00004.
10. From the product of step 8: Sedoheptulose 1,7-bisphosphate => Sedoheptulose 7-phosphate. Reaction R01845. No gene is listed for this step.
11. Sedoheptulose 7-phosphate + D-Glyceraldehyde 3-phosphate <=> D-Ribose 5-phosphate + D-Xylulose 5-phosphate. Reaction R01641. No gene is listed for this step.
12. D-Ribose 5-phosphate <=> D-Ribulose 5-phosphate. Reaction R01056 (KHQ06_35760), as in step 5 of module M00004.
13. From the product of step 11: D-Xylulose 5-phosphate <=> D-Ribulose 5-phosphate. Reaction R01529 (rpe), as in step 4 of module M00004.
14. D-Ribulose 5-phosphate => D-Ribulose 1,5-bisphosphate. ATP + D-Ribulose 5-phosphate <=> ADP + D-Ribulose 1,5-bisphosphate (R01523, EC 2.7.1.19). Catalysed by phosphoribulokinase: KHQ06_22950.

[Glycolysis (Embden-Meyerhof pathway), glucose => pyruvate (module M00001, partly present)]
1. alpha-D-Glucose => alpha-D-Glucose 6-phosphate. ATP + alpha-D-Glucose <=> ADP + alpha-D-Glucose 6-phosphate (R01786, EC 2.7.1.2). Catalysed by glucokinase: KHQ06_17555. Alternatively: Polyphosphate + alpha-D-Glucose <=> Polyphosphate + alpha-D-Glucose 6-phosphate (R02189, EC 2.7.1.63). Catalysed by polyphosphate glucokinase: KHQ06_30560.
2. alpha-D-Glucose 6-phosphate <=> D-Fructose 6-phosphate. Reaction R13199 (pgi), as in step 9 of module M00004.
3. D-Fructose 6-phosphate => D-Fructose 1,6-bisphosphate. ATP + D-Fructose 6-phosphate <=> ADP + D-Fructose 1,6-bisphosphate (R00756, EC 2.7.1.11). Catalysed by 6-phosphofructokinase 2: KHQ06_23730; ATP-dependent phosphofructokinase / diphosphate-dependent phosphofructokinase: KHQ06_34350.
4. D-Fructose 1,6-bisphosphate <=> Glycerone phosphate + D-Glyceraldehyde 3-phosphate. Reaction R01068 (fbaA), as in step 5 of module M00165.
5. Glycerone phosphate <=> D-Glyceraldehyde 3-phosphate. Reaction R01015. No gene is listed for this step.
6. D-Glyceraldehyde 3-phosphate <=> 3-Phospho-D-glyceroyl phosphate. Reaction R01061 (KHQ06_16235, gap), as in step 3 of module M00165.
7. 3-Phospho-D-glyceroyl phosphate <=> 3-Phospho-D-glycerate. Reaction R01512. No gene is listed for this step.
8. 3-Phospho-D-glycerate <=> 2-Phospho-D-glycerate. 2-Phospho-D-glycerate <=> 3-Phospho-D-glycerate (R01518, EC 5.4.2.11). Catalysed by 2,3-bisphosphoglycerate-dependent phosphoglycerate mutase: KHQ06_09015.
9. 2-Phospho-D-glycerate <=> Phosphoenolpyruvate. Reaction R00658. No gene is listed for this step.
10. Phosphoenolpyruvate => Pyruvate. ATP + Pyruvate <=> ADP + Phosphoenolpyruvate (R00200, EC 2.7.1.40). Catalysed by pyruvate kinase: pyk (KHQ06_18280).

[Further reactions]
Acetyl-CoA => Malonyl-CoA. ATP + Acetyl-CoA + HCO3- <=> ADP + Orthophosphate + Malonyl-CoA (R00742, EC 6.4.1.2). Catalysed by acetyl-CoA carboxylase, biotin carboxylase subunit: KHQ06_27380; acetyl-CoA carboxylase biotin carboxyl carrier protein: KHQ06_27385; acetyl-CoA/propionyl-CoA/long-chain acyl-CoA carboxylase, biotin carboxylase, biotin carboxyl carrier protein: KHQ06_00560, KHQ06_30060; acetyl-CoA/propionyl-CoA carboxylase carboxyl transferase subunit: KHQ06_15835.
3-Hydroxypropionyl-CoA => Propenoyl-CoA. 3-Hydroxypropionyl-CoA <=> Propenoyl-CoA + H2O (R03045, EC 4.2.1.17). Catalysed by 3-hydroxyacyl-CoA dehydrogenase / enoyl-CoA hydratase / 3-hydroxybutyryl-CoA epimerase: KHQ06_07385.
Crotonoyl-CoA <=> (S)-3-Hydroxybutanoyl-CoA. (S)-3-Hydroxybutanoyl-CoA <=> Crotonoyl-CoA + H2O (R03026, EC 4.2.1.17). Catalysed by 3-hydroxyacyl-CoA dehydrogenase / enoyl-CoA hydratase / 3-hydroxybutyryl-CoA epimerase: KHQ06_07385.
(S)-3-Hydroxybutanoyl-CoA <=> Acetoacetyl-CoA. (S)-3-Hydroxybutanoyl-CoA + NAD+ <=> Acetoacetyl-CoA + NADH + H+ (R01975, EC 1.1.1.35). Catalysed by 3-hydroxyacyl-CoA dehydrogenase / enoyl-CoA hydratase / 3-hydroxybutyryl-CoA epimerase: KHQ06_07385.
Acetoacetyl-CoA <=> Acetyl-CoA. 2 Acetyl-CoA <=> CoA + Acetoacetyl-CoA (R00238, EC 2.3.1.9). Catalysed by acetyl-CoA C-acetyltransferase: KHQ06_03455, KHQ06_03555, KHQ06_04795, KHQ06_05455, KHQ06_07380, KHQ06_11515, KHQ06_37955.
(2S)-Ethylmalonyl-CoA <=> (2R)-Ethylmalonyl-CoA (R09979, EC 5.1.99.1). Catalysed by methylmalonyl-CoA/ethylmalonyl-CoA epimerase: mce.
D-Ribulose 1,5-bisphosphate => 2-Phosphoglycolate + 3-Phospho-D-glycerate. D-Ribulose 1,5-bisphosphate + Oxygen <=> 3-Phospho-D-glycerate + 2-Phosphoglycolate (R03140, EC 4.1.1.39). Catalysed by ribulose-bisphosphate carboxylase large chain: KHQ06_22930; ribulose-bisphosphate carboxylase small chain: KHQ06_22935.
Hydrogen peroxide => Oxygen. 2 Hydrogen peroxide <=> Oxygen + 2 H2O (R00009, EC 1.11.1.6). Catalysed by catalase: KHQ06_07625.
Glycine => L-Serine. 5,10-Methylenetetrahydrofolate + Glycine + H2O <=> Tetrahydrofolate + L-Serine (R00945, EC 2.1.2.1). Catalysed by glycine hydroxymethyltransferase: KHQ06_11765.
(S)-Malate <=> Pyruvate. (S)-Malate + NAD+ <=> Pyruvate + CO2 + NADH + H+ (R00214, EC 1.1.1.38). Catalysed by malate dehydrogenase (oxaloacetate-decarboxylating): KHQ06_12365.
5,10-Methylenetetrahydromethanopterin => 5-Methyl-5,6,7,8-tetrahydromethanopterin. 5,10-Methylenetetrahydromethanopterin + Reduced coenzyme F420 <=> 5-Methyl-5,6,7,8-tetrahydromethanopterin + Coenzyme F420 (R04464, EC 1.5.98.2). Catalysed by 5,10-methylenetetrahydromethanopterin reductase: KHQ06_23305.
Acetate <=> Acetyl phosphate. ATP + Acetate <=> ADP + Acetyl phosphate (R00315, EC 2.7.2.1). Catalysed by acetate kinase: KHQ06_04280.
Acetate => Acetyl-CoA. ATP + Acetate + CoA <=> AMP + Diphosphate + Acetyl-CoA (R00235, EC 6.2.1.1). Catalysed by acetyl-CoA synthetase: KHQ06_14660, acsA (KHQ06_23690).
10-Formyltetrahydrofolate => 5,10-Methenyltetrahydrofolate. 5,10-Methenyltetrahydrofolate + H2O <=> 10-Formyltetrahydrofolate + H+ (R01655, EC 3.5.4.9). Catalysed by methylenetetrahydrofolate dehydrogenase (NADP+) / methenyltetrahydrofolate cyclohydrolase: KHQ06_21855; methenyltetrahydrofolate cyclohydrolase: KHQ06_21865.
5,10-Methenyltetrahydrofolate => 5,10-Methylenetetrahydrofolate. 5,10-Methylenetetrahydrofolate + NADP+ <=> 5,10-Methenyltetrahydrofolate + NADPH (R01220, EC 1.5.1.5). Catalysed by methylenetetrahydrofolate dehydrogenase (NADP+) / methenyltetrahydrofolate cyclohydrolase: KHQ06_21855.
5,10-Methylenetetrahydrofolate => 5-Methyltetrahydrofolate. 5-Methyltetrahydrofolate + NAD+ <=> 5,10-Methylenetetrahydrofolate + NADH + H+ (R07168, EC 1.5.1.54). Catalysed by methylenetetrahydrofolate reductase (NADH): KHQ06_17605.
Propanoyl-CoA => Propenoyl-CoA. Propanoyl-CoA + Oxygen <=> Propenoyl-CoA + Hydrogen peroxide (R12356, EC 1.3.3.6). Catalysed by acyl-CoA oxidase: KHQ06_21095, KHQ06_29720.
3-Oxopropanoate => Acetyl-CoA. 3-Oxopropanoate + CoA + NAD+ <=> Acetyl-CoA + CO2 + NADH + H+ (R00705, EC 1.2.1.18, 1.2.1.27). Catalysed by malonate-semialdehyde dehydrogenase (acetylating) / methylmalonate-semialdehyde dehydrogenase: KHQ06_00250, KHQ06_32755.
3-Oxopropanoate => Acetyl-CoA. 3-Oxopropanoate + CoA + NADP+ <=> Acetyl-CoA + CO2 + NADPH + H+ (R00706, EC 1.2.1.18). Catalysed by malonate-semialdehyde dehydrogenase (acetylating) / methylmalonate-semialdehyde dehydrogenase: KHQ06_00250, KHQ06_32755.
O-Acetyl-L-serine + Hydrogen sulfide => L-Cysteine. O-Acetyl-L-serine + Hydrogen sulfide <=> L-Cysteine + Acetate (R00897, EC 2.5.1.47). Catalysed by cysteine synthase: KHQ06_37195.
Methane => Methanol. Methane + Oxygen + NADH + H+ <=> Methanol + NAD+ + H2O (R01142, EC 1.14.13.25). Catalysed by methane monooxygenase component C: KHQ06_23890.
D-Ribose 5-phosphate <=> 5-Phospho-alpha-D-ribose 1-diphosphate. ATP + D-Ribose 5-phosphate <=> AMP + 5-Phospho-alpha-D-ribose 1-diphosphate (R01049, EC 2.7.6.1). Catalysed by ribose-phosphate pyrophosphokinase: KHQ06_11095.
Pyruvate => Acetyl-CoA. Pyruvate + CoA + NAD+ <=> Acetyl-CoA + CO2 + NADH + H+ (R00209, EC 1.2.1.104). Catalysed by pyruvate dehydrogenase E1 component subunit alpha: pdhA (KHQ06_16510), pdhA (KHQ06_23695); pyruvate dehydrogenase E1 component subunit beta: KHQ06_16505, KHQ06_23700; pyruvate dehydrogenase E1 component: aceE (KHQ06_15860); dihydrolipoyl dehydrogenase: lpdA; pyruvate dehydrogenase E2 component (dihydrolipoyllysine-residue acetyltransferase): KHQ06_16500, sucB (KHQ06_16695), KHQ06_23705.
Butanoyl-CoA => Crotonoyl-CoA. Butanoyl-CoA + FAD <=> FADH2 + Crotonoyl-CoA (R01175, EC 1.3.3.6). Catalysed by acyl-CoA oxidase: KHQ06_21095, KHQ06_29720.
(S)-3-Hydroxybutanoyl-CoA <=> Acetoacetyl-CoA. (S)-3-Hydroxybutanoyl-CoA + NADP+ <=> Acetoacetyl-CoA + NADPH + H+ (R01976, EC 1.1.1.157). Catalysed by 3-hydroxybutyryl-CoA dehydrogenase: KHQ06_11295, KHQ06_37175.
2-Oxoglutarate => Succinyl-CoA. 2-Oxoglutarate + CoA + NAD+ <=> Succinyl-CoA + CO2 + NADH + H+ (R08549, EC 1.2.1.105). Catalysed by dihydrolipoyl dehydrogenase: lpdA.
alpha-D-Glucose 6-phosphate <=> beta-D-Fructose 6-phosphate (R02740, EC 5.3.1.9). Catalysed by glucose-6-phosphate isomerase: pgi.
L-Serine => Ammonia + Pyruvate. L-Serine <=> Pyruvate + Ammonia (R00220, EC 4.3.1.19). Catalysed by threonine dehydratase: KHQ06_18875, KHQ06_30380.
D-Gluconic acid => 6-Phospho-D-gluconate. ATP + D-Gluconic acid <=> ADP + 6-Phospho-D-gluconate (R01737, EC 2.7.1.12). Catalysed by gluconokinase: KHQ06_27185.

[Modules complete in this genome]
Serine biosynthesis, glycerate-3P => serine (M00020)
Citrate cycle, first carbon oxidation, oxaloacetate => 2-oxoglutarate (M00010)
Citrate cycle, second carbon oxidation, 2-oxoglutarate => oxaloacetate (M00011)
Glyoxylate cycle (M00012)
PRPP biosynthesis, ribose-5P => PRPP (M00005)
Pentose phosphate pathway, oxidative phase, glucose-6P => ribulose-5P (M00006)
Citrate cycle (TCA cycle, Krebs cycle) (M00009)
Propanoyl-CoA metabolism, propanoyl-CoA => succinyl-CoA (M00741)
Glycine cleavage system (M00621)
CAM (Crassulacean acid metabolism), dark (M00168)
Pyruvate oxidation, pyruvate => acetyl-CoA (M00307)
Methylcitrate cycle (M00982)
